Phenylpropanoid biosynthesis in Salmonella enterica subsp enterica serovar Typhimurium str STm4
Subsystem of AGORA2 Salmonella enterica subsp enterica serovar Typhimurium str STm4, a genome-scale metabolic model of Salmonella enterica subsp enterica serovar Typhimurium str STm4, version 2.01. It holds 4 reactions and 2 genes.

- Coniferaldehyde + Water + Nicotinamide adenine dinucleotide phosphate ⇌ Ferulate + 2 proton + Nicotinamide adenine dinucleotide phosphate - reduced in the cytosol. Coniferyl aldehyde:NADP oxidoreductase, encoded by B574_RS41900 or WP_000173208.1.
- Coniferaldehyde + Water + Nicotinamide adenine dinucleotide ⇌ Ferulate + 2 proton + Nicotinamide adenine dinucleotide - reduced in the cytosol. Coniferyl aldehyde:NAD oxidoreductase, encoded by WP_000173208.1 or B574_RS41900.
- Water + Nicotinamide adenine dinucleotide phosphate + Sinapaldehyde ⇌ 2 proton + Nicotinamide adenine dinucleotide phosphate - reduced + Sinapate in the cytosol. sinapoyl aldehyde:NADP oxidoreductase, encoded by B574_RS41900 or WP_000173208.1.
- Water + Nicotinamide adenine dinucleotide + Sinapaldehyde ⇌ 2 proton + Nicotinamide adenine dinucleotide - reduced + Sinapate in the cytosol. sinapoyl aldehyde:NAD oxidoreductase, encoded by B574_RS41900 or WP_000173208.1.